# Arginine biosynthesis - Serratia sp. MYb239
KEGG pathway serm00220
Organism: Serratia sp. MYb239 (Prokaryotes > Bacteria > Enterobacteria > Serratia)
The steps and any description are KEGG's general ones. This genome's genes are matched to them by orthology.
Class: Metabolism > Amino acid metabolism

Ornithine biosynthesis, glutamate => ornithine (module M00028, complete in this genome)
(1) L-Glutamate => N-Acetyl-L-glutamate. Acetyl-CoA + L-Glutamate <=> CoA + N-Acetyl-L-glutamate (R00259, EC 2.3.1.1). Catalysed by amino-acid N-acetyltransferase: CLM71_18655.
(2) N-Acetyl-L-glutamate => N-Acetyl-L-glutamate 5-phosphate. ATP + N-Acetyl-L-glutamate <=> ADP + N-Acetyl-L-glutamate 5-phosphate (R02649, EC 2.7.2.8). Catalysed by acetylglutamate kinase: argB (CLM71_22915).
(3) N-Acetyl-L-glutamate 5-phosphate => N-Acetyl-L-glutamate 5-semialdehyde. N-Acetyl-L-glutamate 5-semialdehyde + Orthophosphate + NADP+ <=> N-Acetyl-L-glutamate 5-phosphate + NADPH + H+ (R03443, EC 1.2.1.38). Catalysed by N-acetyl-gamma-glutamyl-phosphate reductase: CLM71_22920.
(4) N-Acetyl-L-glutamate 5-semialdehyde => N-Acetylornithine. N-Acetylornithine + 2-Oxoglutarate <=> N-Acetyl-L-glutamate 5-semialdehyde + L-Glutamate (R02283, EC 2.6.1.11). Catalysed by acetylornithine/N-succinyldiaminopimelate aminotransferase: CLM71_22135.
(5) N-Acetylornithine => L-Ornithine. N-Acetylornithine + H2O <=> Acetate + L-Ornithine (R00669, EC 3.5.1.16). Catalysed by acetylornithine deacetylase: CLM71_22925.

Arginine biosynthesis, ornithine => arginine (module M00844, complete in this genome)
(1) Carbamoyl phosphate + L-Ornithine => L-Citrulline. Carbamoyl phosphate + L-Ornithine <=> Orthophosphate + L-Citrulline (R01398, EC 2.1.3.3). Catalysed by ornithine carbamoyltransferase: argF (CLM71_02295).
(2) L-Citrulline + L-Aspartate => N-(L-Arginino)succinate. ATP + L-Citrulline + L-Aspartate <=> AMP + Diphosphate + N-(L-Arginino)succinate (R01954, EC 6.3.4.5). Catalysed by argininosuccinate synthase: CLM71_22910.
(3) N-(L-Arginino)succinate => L-Arginine + Fumarate. N-(L-Arginino)succinate <=> Fumarate + L-Arginine (R01086, EC 4.3.2.1). Catalysed by argininosuccinate lyase: CLM71_22905.

Ornithine-ammonia cycle (module M00978, partly present)
(1) Ammonia => L-Glutamine. ATP + L-Glutamate + Ammonia <=> ADP + Orthophosphate + L-Glutamine (R00253, EC 6.3.1.2). Catalysed by glutamine synthetase: glnA (CLM71_23395).
(2) L-Glutamine => Carbamoyl phosphate. 2 ATP + L-Glutamine + HCO3- + H2O <=> 2 ADP + Orthophosphate + L-Glutamate + Carbamoyl phosphate (R00575, EC 6.3.5.5). Catalysed by carbamoyl-phosphate synthase large subunit: carB (CLM71_03200); carbamoyl-phosphate synthase small subunit: CLM71_03195.
(3) Carbamoyl phosphate => L-Citrulline. Reaction R01398 (argF), as in step 1 of module M00844.
(4) L-Citrulline => N-(L-Arginino)succinate. Reaction R01954 (CLM71_22910), as in step 2 of module M00844.
(5) N-(L-Arginino)succinate => L-Arginine. Reaction R01086 (CLM71_22905), as in step 3 of module M00844.
(6) L-Arginine => CO2 + Ammonia. Reaction R13308. No gene is listed for this step.

Further reactions
N-Acetyl-L-citrulline => L-Citrulline. N-Acetyl-L-citrulline + H2O <=> Acetate + L-Citrulline (R09107, EC 3.5.1.16). Catalysed by acetylornithine deacetylase: CLM71_22925.
L-Glutamate <=> Ammonia. L-Glutamate + NAD+ + H2O <=> 2-Oxoglutarate + Ammonia + NADH + H+ (R00243, EC 1.4.1.3). Catalysed by glutamate dehydrogenase (NAD(P)+): CLM71_05035.
L-Glutamate <=> Ammonia. L-Glutamate + NADP+ + H2O <=> 2-Oxoglutarate + Ammonia + NADPH + H+ (R00248, EC 1.4.1.3, 1.4.1.4). Catalysed by glutamate dehydrogenase (NAD(P)+): CLM71_05035; glutamate dehydrogenase (NADP+): CLM71_22635.
L-Glutamine => Ammonia. L-Glutamine + H2O <=> L-Glutamate + Ammonia (R00256, EC 3.5.1.2, 6.3.5.5). Catalysed by glutaminase: CLM71_19700; carbamoyl-phosphate synthase large subunit: carB; carbamoyl-phosphate synthase small subunit: CLM71_03195.
Urea <=> Urea-1-carboxylate. ATP + Urea + HCO3- <=> ADP + Orthophosphate + Urea-1-carboxylate (R00774, EC 6.3.4.6). Catalysed by urea/guanidine carboxylase: uca (CLM71_06505).
Urea-1-carboxylate => CO2. Urea-1-carboxylate + H2O <=> 2 CO2 + 2 Ammonia (R00005, EC 3.5.1.54). Catalysed by allophanate hydrolase: atzF (CLM71_06500).
2-Oxoglutarate => L-Glutamate. L-Alanine + 2-Oxoglutarate <=> Pyruvate + L-Glutamate (R00258, EC 2.6.1.2). Catalysed by alanine-synthesizing transaminase: CLM71_16390.
2-Oxoglutarate => L-Glutamate. L-Aspartate + 2-Oxoglutarate <=> Oxaloacetate + L-Glutamate (R00355, EC 2.6.1.1). Catalysed by aspartate aminotransferase: CLM71_20240; aspartate aminotransferase: CLM71_07950.

Compounds on the reference map, across all species
CO2; Ammonia; L-Glutamate; 2-Oxoglutarate; L-Aspartate; L-Arginine; L-Glutamine; L-Ornithine; Urea; Fumarate; Carbamoyl phosphate; L-Citrulline; N-Acetylornithine; N-Acetyl-L-glutamate; Urea-1-carboxylate; N-Acetyl-L-glutamate 5-semialdehyde; N-(L-Arginino)succinate; N-Acetyl-L-glutamate 5-phosphate; N-Acetyl-L-citrulline; LysW-L-glutamate; LysW-L-glutamyl 5-phosphate; LysW-L-glutamate 5-semialdehyde; LysW-L-ornithine

Modules complete in this genome
Ornithine biosynthesis, glutamate => ornithine (M00028)
Arginine biosynthesis, ornithine => arginine (M00844)

Related pathways
Citrate cycle (TCA cycle); Pyrimidine metabolism; Alanine, aspartate and glutamate metabolism; Arginine and proline metabolism; D-Amino acid metabolism; Nitrogen metabolism
